One subsystem of ecModel (SysBioChalmers/EnzymeConstrained_humanModels), a genome-scale metabolic model of Homo sapiens: 244 reactions and 3 genes (part 1 of 2).

1. HMR_3537
   cholesterol-ester pool => 0.0001 cholesterol-ester-10,13,16,19-docosa + 0.0001 cholesterol-ester-10,13,16-docosa + 0.0001 cholesterol-ester-10-hepta + 0.0001 cholesterol-ester-11,14,17-eico + 0.0001 cholesterol-ester-11,14-eicosa + 0.0001 cholesterol-ester-11-docose + 0.0001 cholesterol-ester-11-eico + 0.0001 cholesterol-ester-12,15,18,21-tetracosa + 0.0001 cholesterol-ester-13,16,19-doco + 0.0001 cholesterol-ester-13,16-docosa + 0.0001 cholesterol-ester-13-docose + 0.0001 cholesterol-ester-13-eicose + 0.0001 cholesterol-ester-13-octade + 0.0001 cholesterol-ester-15-tetra + 0.0041 cholesterol-ester-4,7,10,13,16,19-doco + 0.0001 cholesterol-ester-4,7,10,13,16-docosa + 0.0071 cholesterol-ester-5,8,11,14,17-eico + 0.0001 cholesterol-ester-5,8,11-eico + 0.0001 cholesterol-ester-5-tetra + 0.0001 cholesterol-ester-6,9,12,15,18,21-tetra + 0.0001 cholesterol-ester-6,9,12,15,18-tetraco + 0.0001 cholesterol-ester-6,9,12,15-octa + 0.0001 cholesterol-ester-6,9-octa + 0.0001 cholesterol-ester-7,10,13,16,19-docosa + 0.0001 cholesterol-ester-7,10,13,16-docosa + 0.0406 cholesterol-ester-7-hexa + 0.0001 cholesterol-ester-7-octade + 0.0001 cholesterol-ester-7-tetrade + 0.0001 cholesterol-ester-8,11,14,17-eico + 0.0001 cholesterol-ester-8,11-eico + 0.0001 cholesterol-ester-9,12,15,18,21-tetra + 0.0001 cholesterol-ester-9,12,15,18-tetraco + 0.0001 cholesterol-ester-9-eicose + 0.0001 cholesterol-ester-9-heptade + 0.0001 cholesterol-ester-9-octa + 0.0001 cholesterol-ester-9-tetrade + 0.0518 cholesterol-ester-arach + 0.0001 cholesterol-ester-cis-vac + 0.005 cholesterol-ester-dihomo-gamma + 0.0001 cholesterol-ester-docosa + 0.0001 cholesterol-ester-eico + 0.0001 cholesterol-ester-gamma-lin + 0.0001 cholesterol-ester-heneico + 0.0001 cholesterol-ester-hepta + 0.0001 cholesterol-ester-hexacosa + 0.0001 cholesterol-ester-hexecose + 0.0001 cholesterol-ester-laur + 0.5254 cholesterol-ester-lin + 0.0061 cholesterol-ester-linolen + 0.0081 cholesterol-ester-myrist + 0.0001 cholesterol-ester-nanode + 0.1958 cholesterol-ester-ol + 0.138 cholesterol-ester-palm + 0.0001 cholesterol-ester-palmn + 0.0001 cholesterol-ester-penta + 0.0132 cholesterol-ester-stea + 0.0001 cholesterol-ester-tetraco + 0.0001 cholesterol-ester-trico + 0.0001 cholesterol-ester-tridec  (lysosome)

2. (No1)
   cholesterol-ester-4,7,10,13,16,19-doco [lysosome] + H2O [lysosome] + 6.7022e-07 prot_P38571 [extracellular] => cholesterol [lysosome] + DHA [lysosome] + H+ [lysosome]
   Genes: LIPA

3. (No1)
   cholesterol-ester-5,8,11,14,17-eico [lysosome] + H2O [lysosome] + 6.7022e-07 prot_P38571 [extracellular] => cholesterol [lysosome] + EPA [lysosome] + H+ [lysosome]
   Genes: LIPA

4. (No1)
   cholesterol-ester-7-hexa [lysosome] + H2O [lysosome] + 6.7022e-07 prot_P38571 [extracellular] => 7-palmitoleic acid [lysosome] + cholesterol [lysosome] + H+ [lysosome]
   Genes: LIPA

5. (No1)
   cholesterol-ester-arach [lysosome] + H2O [lysosome] + 6.7022e-07 prot_P38571 [extracellular] => arachidonate [lysosome] + cholesterol [lysosome] + H+ [lysosome]
   Genes: LIPA

6. (No1)
   cholesterol-ester-dihomo-gamma [lysosome] + H2O [lysosome] + 6.7022e-07 prot_P38571 [extracellular] => cholesterol [lysosome] + dihomo-gamma-linolenate [lysosome] + H+ [lysosome]
   Genes: LIPA

7. (No1)
   cholesterol-ester-lin [lysosome] + H2O [lysosome] + 6.7022e-07 prot_P38571 [extracellular] => cholesterol [lysosome] + H+ [lysosome] + linoleate [lysosome]
   Genes: LIPA

8. (No1)
   cholesterol-ester-linolen [lysosome] + H2O [lysosome] + 6.7022e-07 prot_P38571 [extracellular] => cholesterol [lysosome] + H+ [lysosome] + linolenate [lysosome]
   Genes: LIPA

9. (No1)
   cholesterol-ester-myrist [lysosome] + H2O [lysosome] + 6.7022e-07 prot_P38571 [extracellular] => cholesterol [lysosome] + H+ [lysosome] + myristic acid [lysosome]
   Genes: LIPA

10. (No1)
   cholesterol-ester-ol [lysosome] + H2O [lysosome] + 6.7022e-07 prot_P38571 [extracellular] => cholesterol [lysosome] + H+ [lysosome] + oleate [lysosome]
   Genes: LIPA

11. (No1)
   cholesterol-ester-palm [lysosome] + H2O [lysosome] + 6.7022e-07 prot_P38571 [extracellular] => cholesterol [lysosome] + H+ [lysosome] + palmitate [lysosome]
   Genes: LIPA

12. (No1)
   cholesterol-ester-stea [lysosome] + H2O [lysosome] + 6.7022e-07 prot_P38571 [extracellular] => cholesterol [lysosome] + H+ [lysosome] + stearate [lysosome]
   Genes: LIPA

13. (arm)
   cholesterol + lauroyl-CoA => pmet_HMR_3625  (endoplasmic reticulum)
   Genes: SOAT1 or SOAT2

14. (No1)
   pmet_HMR_3625 [endoplasmic reticulum] + 2.69e-08 prot_P35610 [extracellular] => cholesterol-ester-laur [endoplasmic reticulum] + CoA [endoplasmic reticulum]
   Genes: SOAT1

15. (No1)
   cholesterol-ester-laur [endoplasmic reticulum] + H2O [endoplasmic reticulum] + 6.7022e-07 prot_P38571 [extracellular] => cholesterol [endoplasmic reticulum] + H+ [endoplasmic reticulum] + lauric acid [endoplasmic reticulum]
   Genes: LIPA

16. (arm)
   cholesterol + tridecanoyl-CoA => pmet_HMR_3626  (endoplasmic reticulum)
   Genes: SOAT1 or SOAT2

17. (No1)
   2.69e-08 prot_P35610 [extracellular] + pmet_HMR_3626 [endoplasmic reticulum] => cholesterol-ester-tridec [endoplasmic reticulum] + CoA [endoplasmic reticulum]
   Genes: SOAT1

18. (No1)
   cholesterol-ester-tridec [endoplasmic reticulum] + H2O [endoplasmic reticulum] + 6.7022e-07 prot_P38571 [extracellular] => cholesterol [endoplasmic reticulum] + H+ [endoplasmic reticulum] + tridecylic acid [endoplasmic reticulum]
   Genes: LIPA

19. (arm)
   cholesterol + myristoyl-CoA => pmet_HMR_3627  (endoplasmic reticulum)
   Genes: SOAT1 or SOAT2

20. (No1)
   2.69e-08 prot_P35610 [extracellular] + pmet_HMR_3627 [endoplasmic reticulum] => cholesterol-ester-myrist [endoplasmic reticulum] + CoA [endoplasmic reticulum]
   Genes: SOAT1

21. (No1)
   cholesterol-ester-myrist [endoplasmic reticulum] + H2O [endoplasmic reticulum] + 6.7022e-07 prot_P38571 [extracellular] => cholesterol [endoplasmic reticulum] + H+ [endoplasmic reticulum] + myristic acid [endoplasmic reticulum]
   Genes: LIPA

22. (arm)
   (9E)-tetradecenoyl-CoA + cholesterol => pmet_HMR_3628  (endoplasmic reticulum)
   Genes: SOAT1 or SOAT2

23. (No1)
   2.69e-08 prot_P35610 [extracellular] + pmet_HMR_3628 [endoplasmic reticulum] => cholesterol-ester-9-tetrade [endoplasmic reticulum] + CoA [endoplasmic reticulum]
   Genes: SOAT1

24. (No1)
   cholesterol-ester-9-tetrade [endoplasmic reticulum] + H2O [endoplasmic reticulum] + 6.7022e-07 prot_P38571 [extracellular] => (9E)-tetradecenoic acid [endoplasmic reticulum] + cholesterol [endoplasmic reticulum] + H+ [endoplasmic reticulum]
   Genes: LIPA

25. (arm)
   (7Z)-tetradecenoyl-CoA + cholesterol => pmet_HMR_3629  (endoplasmic reticulum)
   Genes: SOAT1 or SOAT2

26. (No1)
   2.69e-08 prot_P35610 [extracellular] + pmet_HMR_3629 [endoplasmic reticulum] => cholesterol-ester-7-tetrade [endoplasmic reticulum] + CoA [endoplasmic reticulum]
   Genes: SOAT1

27. (No1)
   cholesterol-ester-7-tetrade [endoplasmic reticulum] + H2O [endoplasmic reticulum] + 6.7022e-07 prot_P38571 [extracellular] => (7Z)-tetradecenoic acid [endoplasmic reticulum] + cholesterol [endoplasmic reticulum] + H+ [endoplasmic reticulum]
   Genes: LIPA

28. (arm)
   5-tetradecenoyl-CoA + cholesterol => pmet_HMR_3630  (endoplasmic reticulum)
   Genes: SOAT1 or SOAT2

29. (No1)
   2.69e-08 prot_P35610 [extracellular] + pmet_HMR_3630 [endoplasmic reticulum] => cholesterol-ester-5-tetra [endoplasmic reticulum] + CoA [endoplasmic reticulum]
   Genes: SOAT1

30. (No1)
   cholesterol-ester-5-tetra [endoplasmic reticulum] + H2O [endoplasmic reticulum] + 6.7022e-07 prot_P38571 [extracellular] => cholesterol [endoplasmic reticulum] + H+ [endoplasmic reticulum] + physeteric acid [endoplasmic reticulum]
   Genes: LIPA

31. (arm)
   cholesterol + pentadecanoyl-CoA => pmet_HMR_3631  (endoplasmic reticulum)
   Genes: SOAT1 or SOAT2

32. (No1)
   2.69e-08 prot_P35610 [extracellular] + pmet_HMR_3631 [endoplasmic reticulum] => cholesterol-ester-penta [endoplasmic reticulum] + CoA [endoplasmic reticulum]
   Genes: SOAT1

33. (No1)
   cholesterol-ester-penta [endoplasmic reticulum] + H2O [endoplasmic reticulum] + 6.7022e-07 prot_P38571 [extracellular] => cholesterol [endoplasmic reticulum] + H+ [endoplasmic reticulum] + pentadecylic acid [endoplasmic reticulum]
   Genes: LIPA

34. (arm)
   cholesterol + palmitoyl-CoA => pmet_HMR_3632  (endoplasmic reticulum)
   Genes: SOAT1 or SOAT2

35. (No1)
   2.69e-08 prot_P35610 [extracellular] + pmet_HMR_3632 [endoplasmic reticulum] => cholesterol-ester-palm [endoplasmic reticulum] + CoA [endoplasmic reticulum]
   Genes: SOAT1

36. (No1)
   cholesterol-ester-palm [endoplasmic reticulum] + H2O [endoplasmic reticulum] + 6.7022e-07 prot_P38571 [extracellular] => cholesterol [endoplasmic reticulum] + H+ [endoplasmic reticulum] + palmitate [endoplasmic reticulum]
   Genes: LIPA

37. (arm)
   7-hexadecenoyl-CoA + cholesterol => pmet_HMR_3633  (endoplasmic reticulum)
   Genes: SOAT1 or SOAT2

38. (No1)
   2.69e-08 prot_P35610 [extracellular] + pmet_HMR_3633 [endoplasmic reticulum] => cholesterol-ester-7-hexa [endoplasmic reticulum] + CoA [endoplasmic reticulum]
   Genes: SOAT1

39. (No1)
   cholesterol-ester-7-hexa [endoplasmic reticulum] + H2O [endoplasmic reticulum] + 6.7022e-07 prot_P38571 [extracellular] => 7-palmitoleic acid [endoplasmic reticulum] + cholesterol [endoplasmic reticulum] + H+ [endoplasmic reticulum]
   Genes: LIPA

40. (arm)
   cholesterol + palmitoleoyl-CoA => pmet_HMR_3634  (endoplasmic reticulum)
   Genes: SOAT1 or SOAT2

41. (No1)
   2.69e-08 prot_P35610 [extracellular] + pmet_HMR_3634 [endoplasmic reticulum] => cholesterol-ester-palmn [endoplasmic reticulum] + CoA [endoplasmic reticulum]
   Genes: SOAT1

42. (No1)
   cholesterol-ester-palmn [endoplasmic reticulum] + H2O [endoplasmic reticulum] + 6.7022e-07 prot_P38571 [extracellular] => cholesterol [endoplasmic reticulum] + palmitolate [endoplasmic reticulum]
   Genes: LIPA

43. (arm)
   cholesterol + heptadecanoyl-CoA => pmet_HMR_3635  (endoplasmic reticulum)
   Genes: SOAT1 or SOAT2

44. (No1)
   2.69e-08 prot_P35610 [extracellular] + pmet_HMR_3635 [endoplasmic reticulum] => cholesterol-ester-hepta [endoplasmic reticulum] + CoA [endoplasmic reticulum]
   Genes: SOAT1

45. (No1)
   cholesterol-ester-hepta [endoplasmic reticulum] + H2O [endoplasmic reticulum] + 6.7022e-07 prot_P38571 [extracellular] => cholesterol [endoplasmic reticulum] + H+ [endoplasmic reticulum] + margaric acid [endoplasmic reticulum]
   Genes: LIPA

46. (arm)
   (10Z)-heptadecenoyl-CoA + cholesterol => pmet_HMR_3636  (endoplasmic reticulum)
   Genes: SOAT1 or SOAT2

47. (No1)
   2.69e-08 prot_P35610 [extracellular] + pmet_HMR_3636 [endoplasmic reticulum] => cholesterol-ester-10-hepta [endoplasmic reticulum] + CoA [endoplasmic reticulum]
   Genes: SOAT1

48. (No1)
   cholesterol-ester-10-hepta [endoplasmic reticulum] + H2O [endoplasmic reticulum] + 6.7022e-07 prot_P38571 [extracellular] => (10Z)-heptadecenoic acid [endoplasmic reticulum] + cholesterol [endoplasmic reticulum] + H+ [endoplasmic reticulum]
   Genes: LIPA

49. (arm)
   9-heptadecenoyl-CoA + cholesterol => pmet_HMR_3637  (endoplasmic reticulum)
   Genes: SOAT1 or SOAT2

50. (No1)
   2.69e-08 prot_P35610 [extracellular] + pmet_HMR_3637 [endoplasmic reticulum] => cholesterol-ester-9-heptade [endoplasmic reticulum] + CoA [endoplasmic reticulum]
   Genes: SOAT1

51. (No1)
   cholesterol-ester-9-heptade [endoplasmic reticulum] + H2O [endoplasmic reticulum] + 6.7022e-07 prot_P38571 [extracellular] => 9-heptadecylenic acid [endoplasmic reticulum] + cholesterol [endoplasmic reticulum] + H+ [endoplasmic reticulum]
   Genes: LIPA

52. (arm)
   cholesterol + stearoyl-CoA => pmet_HMR_3638  (endoplasmic reticulum)
   Genes: SOAT1 or SOAT2

53. (No1)
   2.69e-08 prot_P35610 [extracellular] + pmet_HMR_3638 [endoplasmic reticulum] => cholesterol-ester-stea [endoplasmic reticulum] + CoA [endoplasmic reticulum]
   Genes: SOAT1

54. (No1)
   cholesterol-ester-stea [endoplasmic reticulum] + H2O [endoplasmic reticulum] + 6.7022e-07 prot_P38571 [extracellular] => cholesterol [endoplasmic reticulum] + H+ [endoplasmic reticulum] + stearate [endoplasmic reticulum]
   Genes: LIPA

55. (arm)
   (13Z)-octadecenoyl-CoA + cholesterol => pmet_HMR_3639  (endoplasmic reticulum)
   Genes: SOAT1 or SOAT2

56. (No1)
   2.69e-08 prot_P35610 [extracellular] + pmet_HMR_3639 [endoplasmic reticulum] => cholesterol-ester-13-octade [endoplasmic reticulum] + CoA [endoplasmic reticulum]
   Genes: SOAT1

57. (No1)
   cholesterol-ester-13-octade [endoplasmic reticulum] + H2O [endoplasmic reticulum] + 6.7022e-07 prot_P38571 [extracellular] => (13Z)-octadecenoic acid [endoplasmic reticulum] + cholesterol [endoplasmic reticulum] + H+ [endoplasmic reticulum]
   Genes: LIPA

58. (arm)
   cholesterol + cis-vaccenoyl-CoA => pmet_HMR_3640  (endoplasmic reticulum)
   Genes: SOAT1 or SOAT2

59. (No1)
   2.69e-08 prot_P35610 [extracellular] + pmet_HMR_3640 [endoplasmic reticulum] => cholesterol-ester-cis-vac [endoplasmic reticulum] + CoA [endoplasmic reticulum]
   Genes: SOAT1

60. (No1)
   cholesterol-ester-cis-vac [endoplasmic reticulum] + H2O [endoplasmic reticulum] + 6.7022e-07 prot_P38571 [extracellular] => cholesterol [endoplasmic reticulum] + cis-vaccenic acid [endoplasmic reticulum] + H+ [endoplasmic reticulum]
   Genes: LIPA

61. (arm)
   cholesterol + oleoyl-CoA => pmet_HMR_3641  (endoplasmic reticulum)
   Genes: SOAT1 or SOAT2

62. (No1)
   2.69e-08 prot_P35610 [extracellular] + pmet_HMR_3641 [endoplasmic reticulum] => cholesterol-ester-ol [endoplasmic reticulum] + CoA [endoplasmic reticulum]
   Genes: SOAT1

63. (No1)
   cholesterol-ester-ol [endoplasmic reticulum] + H2O [endoplasmic reticulum] + 6.7022e-07 prot_P38571 [extracellular] => cholesterol [endoplasmic reticulum] + H+ [endoplasmic reticulum] + oleate [endoplasmic reticulum]
   Genes: LIPA

64. (arm)
   (9E)-octadecenoyl-CoA + cholesterol => pmet_HMR_3642  (endoplasmic reticulum)
   Genes: SOAT1 or SOAT2

65. (No1)
   2.69e-08 prot_P35610 [extracellular] + pmet_HMR_3642 [endoplasmic reticulum] => cholesterol-ester-9-octa [endoplasmic reticulum] + CoA [endoplasmic reticulum]
   Genes: SOAT1

66. (No1)
   cholesterol-ester-9-octa [endoplasmic reticulum] + H2O [endoplasmic reticulum] + 6.7022e-07 prot_P38571 [extracellular] => cholesterol [endoplasmic reticulum] + elaidate [endoplasmic reticulum] + H+ [endoplasmic reticulum]
   Genes: LIPA

67. (arm)
   (7Z)-octadecenoyl-CoA + cholesterol => pmet_HMR_3643  (endoplasmic reticulum)
   Genes: SOAT1 or SOAT2

68. (No1)
   2.69e-08 prot_P35610 [extracellular] + pmet_HMR_3643 [endoplasmic reticulum] => cholesterol-ester-7-octade [endoplasmic reticulum] + CoA [endoplasmic reticulum]
   Genes: SOAT1

69. (No2)
   2.69e-08 prot_O75908 [extracellular] + pmet_HMR_3643 [endoplasmic reticulum] => cholesterol-ester-7-octade [endoplasmic reticulum] + CoA [endoplasmic reticulum]
   Genes: SOAT2

70. (arm)
   (6Z,9Z)-octadecadienoyl-CoA + cholesterol => pmet_HMR_3644  (endoplasmic reticulum)
   Genes: SOAT1 or SOAT2

71. (No1)
   2.69e-08 prot_P35610 [extracellular] + pmet_HMR_3644 [endoplasmic reticulum] => cholesterol-ester-6,9-octa [endoplasmic reticulum] + CoA [endoplasmic reticulum]
   Genes: SOAT1

72. (No1)
   cholesterol-ester-6,9-octa [endoplasmic reticulum] + H2O [endoplasmic reticulum] + 6.7022e-07 prot_P38571 [extracellular] => (6Z,9Z)-octadecadienoic acid [endoplasmic reticulum] + cholesterol [endoplasmic reticulum] + H+ [endoplasmic reticulum]
   Genes: LIPA

73. (arm)
   cholesterol + nonadecanoyl-CoA => pmet_HMR_3645  (endoplasmic reticulum)
   Genes: SOAT1 or SOAT2

74. (No1)
   2.69e-08 prot_P35610 [extracellular] + pmet_HMR_3645 [endoplasmic reticulum] => cholesterol-ester-nanode [endoplasmic reticulum] + CoA [endoplasmic reticulum]
   Genes: SOAT1

75. (No1)
   cholesterol-ester-nanode [endoplasmic reticulum] + H2O [endoplasmic reticulum] + 6.7022e-07 prot_P38571 [extracellular] => cholesterol [endoplasmic reticulum] + H+ [endoplasmic reticulum] + nonadecylic acid [endoplasmic reticulum]
   Genes: LIPA

76. (arm)
   cholesterol + eicosanoyl-CoA => pmet_HMR_3646  (endoplasmic reticulum)
   Genes: SOAT1 or SOAT2

77. (No1)
   2.69e-08 prot_P35610 [extracellular] + pmet_HMR_3646 [endoplasmic reticulum] => cholesterol-ester-eico [endoplasmic reticulum] + CoA [endoplasmic reticulum]
   Genes: SOAT1

78. (No1)
   cholesterol-ester-eico [endoplasmic reticulum] + H2O [endoplasmic reticulum] + 6.7022e-07 prot_P38571 [extracellular] => cholesterol [endoplasmic reticulum] + eicosanoate [endoplasmic reticulum] + H+ [endoplasmic reticulum]
   Genes: LIPA

79. (arm)
   (13Z)-eicosenoyl-CoA + cholesterol => pmet_HMR_3647  (endoplasmic reticulum)
   Genes: SOAT1 or SOAT2

80. (No1)
   2.69e-08 prot_P35610 [extracellular] + pmet_HMR_3647 [endoplasmic reticulum] => cholesterol-ester-13-eicose [endoplasmic reticulum] + CoA [endoplasmic reticulum]
   Genes: SOAT1

81. (No1)
   cholesterol-ester-13-eicose [endoplasmic reticulum] + H2O [endoplasmic reticulum] + 6.7022e-07 prot_P38571 [extracellular] => (13Z)-eicosenoic acid [endoplasmic reticulum] + cholesterol [endoplasmic reticulum] + H+ [endoplasmic reticulum]
   Genes: LIPA

82. (arm)
   (11Z)-eicosenoyl-CoA + cholesterol => pmet_HMR_3648  (endoplasmic reticulum)
   Genes: SOAT1 or SOAT2

83. (No1)
   2.69e-08 prot_P35610 [extracellular] + pmet_HMR_3648 [endoplasmic reticulum] => cholesterol-ester-11-eico [endoplasmic reticulum] + CoA [endoplasmic reticulum]
   Genes: SOAT1

84. (No1)
   cholesterol-ester-11-eico [endoplasmic reticulum] + H2O [endoplasmic reticulum] + 6.7022e-07 prot_P38571 [extracellular] => cholesterol [endoplasmic reticulum] + cis-gondoic acid [endoplasmic reticulum]
   Genes: LIPA

85. (arm)
   9-eicosenoyl-CoA + cholesterol => pmet_HMR_3649  (endoplasmic reticulum)
   Genes: SOAT1 or SOAT2

86. (No1)
   2.69e-08 prot_P35610 [extracellular] + pmet_HMR_3649 [endoplasmic reticulum] => cholesterol-ester-9-eicose [endoplasmic reticulum] + CoA [endoplasmic reticulum]
   Genes: SOAT1

87. (No1)
   cholesterol-ester-9-eicose [endoplasmic reticulum] + H2O [endoplasmic reticulum] + 6.7022e-07 prot_P38571 [extracellular] => 9-eicosenoic acid [endoplasmic reticulum] + cholesterol [endoplasmic reticulum] + H+ [endoplasmic reticulum]
   Genes: LIPA

88. (arm)
   (8Z,11Z)-eicosadienoyl-CoA + cholesterol => pmet_HMR_3650  (endoplasmic reticulum)
   Genes: SOAT1 or SOAT2

89. (No1)
   2.69e-08 prot_P35610 [extracellular] + pmet_HMR_3650 [endoplasmic reticulum] => cholesterol-ester-8,11-eico [endoplasmic reticulum] + CoA [endoplasmic reticulum]
   Genes: SOAT1

90. (No1)
   cholesterol-ester-8,11-eico [endoplasmic reticulum] + H2O [endoplasmic reticulum] + 6.7022e-07 prot_P38571 [extracellular] => 8,11-eicosadienoic acid [endoplasmic reticulum] + cholesterol [endoplasmic reticulum] + H+ [endoplasmic reticulum]
   Genes: LIPA

91. (arm)
   (5Z,8Z,11Z)-eicosatrienoyl-CoA + cholesterol => pmet_HMR_3651  (endoplasmic reticulum)
   Genes: SOAT1 or SOAT2

92. (No1)
   2.69e-08 prot_P35610 [extracellular] + pmet_HMR_3651 [endoplasmic reticulum] => cholesterol-ester-5,8,11-eico [endoplasmic reticulum] + CoA [endoplasmic reticulum]
   Genes: SOAT1

93. (No1)
   cholesterol-ester-5,8,11-eico [endoplasmic reticulum] + H2O [endoplasmic reticulum] + 6.7022e-07 prot_P38571 [extracellular] => cholesterol [endoplasmic reticulum] + mead acid [endoplasmic reticulum]
   Genes: LIPA

94. (arm)
   cholesterol + heneicosanoyl-CoA => pmet_HMR_3652  (endoplasmic reticulum)
   Genes: SOAT1 or SOAT2

95. (No1)
   2.69e-08 prot_P35610 [extracellular] + pmet_HMR_3652 [endoplasmic reticulum] => cholesterol-ester-heneico [endoplasmic reticulum] + CoA [endoplasmic reticulum]
   Genes: SOAT1

96. (No1)
   cholesterol-ester-heneico [endoplasmic reticulum] + H2O [endoplasmic reticulum] + 6.7022e-07 prot_P38571 [extracellular] => cholesterol [endoplasmic reticulum] + H+ [endoplasmic reticulum] + henicosanoic acid [endoplasmic reticulum]
   Genes: LIPA

97. (arm)
   cholesterol + docosanoyl-CoA => pmet_HMR_3653  (endoplasmic reticulum)
   Genes: SOAT1 or SOAT2

98. (No1)
   2.69e-08 prot_P35610 [extracellular] + pmet_HMR_3653 [endoplasmic reticulum] => cholesterol-ester-docosa [endoplasmic reticulum] + CoA [endoplasmic reticulum]
   Genes: SOAT1

99. (No1)
   cholesterol-ester-docosa [endoplasmic reticulum] + H2O [endoplasmic reticulum] + 6.7022e-07 prot_P38571 [extracellular] => behenic acid [endoplasmic reticulum] + cholesterol [endoplasmic reticulum] + H+ [endoplasmic reticulum]
   Genes: LIPA

100. (arm)
   (13Z)-docosenoyl-CoA + cholesterol => pmet_HMR_3654  (endoplasmic reticulum)
   Genes: SOAT1 or SOAT2

101. (No1)
   2.69e-08 prot_P35610 [extracellular] + pmet_HMR_3654 [endoplasmic reticulum] => cholesterol-ester-13-docose [endoplasmic reticulum] + CoA [endoplasmic reticulum]
   Genes: SOAT1

102. (No1)
   cholesterol-ester-13-docose [endoplasmic reticulum] + H2O [endoplasmic reticulum] + 6.7022e-07 prot_P38571 [extracellular] => cholesterol [endoplasmic reticulum] + cis-erucic acid [endoplasmic reticulum] + H+ [endoplasmic reticulum]
   Genes: LIPA

103. (arm)
   (11Z)-docosenoyl-CoA + cholesterol => pmet_HMR_3655  (endoplasmic reticulum)
   Genes: SOAT1 or SOAT2

104. (No1)
   2.69e-08 prot_P35610 [extracellular] + pmet_HMR_3655 [endoplasmic reticulum] => cholesterol-ester-11-docose [endoplasmic reticulum] + CoA [endoplasmic reticulum]
   Genes: SOAT1

105. (No1)
   cholesterol-ester-11-docose [endoplasmic reticulum] + H2O [endoplasmic reticulum] + 6.7022e-07 prot_P38571 [extracellular] => cholesterol [endoplasmic reticulum] + cis-cetoleic acid [endoplasmic reticulum] + H+ [endoplasmic reticulum]
   Genes: LIPA

106. (arm)
   cholesterol + tricosanoyl-CoA => pmet_HMR_3656  (endoplasmic reticulum)
   Genes: SOAT1 or SOAT2

107. (No1)
   2.69e-08 prot_P35610 [extracellular] + pmet_HMR_3656 [endoplasmic reticulum] => cholesterol-ester-trico [endoplasmic reticulum] + CoA [endoplasmic reticulum]
   Genes: SOAT1

108. (No1)
   cholesterol-ester-trico [endoplasmic reticulum] + H2O [endoplasmic reticulum] + 6.7022e-07 prot_P38571 [extracellular] => cholesterol [endoplasmic reticulum] + H+ [endoplasmic reticulum] + tricosanoic acid [endoplasmic reticulum]
   Genes: LIPA

109. (arm)
   cholesterol + tetracosanoyl-CoA => pmet_HMR_3657  (endoplasmic reticulum)
   Genes: SOAT1 or SOAT2

110. (No1)
   2.69e-08 prot_P35610 [extracellular] + pmet_HMR_3657 [endoplasmic reticulum] => cholesterol-ester-tetraco [endoplasmic reticulum] + CoA [endoplasmic reticulum]
   Genes: SOAT1

111. (No1)
   cholesterol-ester-tetraco [endoplasmic reticulum] + H2O [endoplasmic reticulum] + 6.7022e-07 prot_P38571 [extracellular] => cholesterol [endoplasmic reticulum] + H+ [endoplasmic reticulum] + lignocerate [endoplasmic reticulum]
   Genes: LIPA

112. (arm)
   (15Z)-tetracosenoyl-CoA + cholesterol => pmet_HMR_3658  (endoplasmic reticulum)
   Genes: SOAT1 or SOAT2

113. (No1)
   2.69e-08 prot_P35610 [extracellular] + pmet_HMR_3658 [endoplasmic reticulum] => cholesterol-ester-15-tetra [endoplasmic reticulum] + CoA [endoplasmic reticulum]
   Genes: SOAT1

114. (No1)
   cholesterol-ester-15-tetra [endoplasmic reticulum] + H2O [endoplasmic reticulum] + 6.7022e-07 prot_P38571 [extracellular] => cholesterol [endoplasmic reticulum] + H+ [endoplasmic reticulum] + nervonic acid [endoplasmic reticulum]
   Genes: LIPA

115. (arm)
   cholesterol + hexacosanoyl-CoA => pmet_HMR_3659  (endoplasmic reticulum)
   Genes: SOAT1 or SOAT2

116. (No1)
   2.69e-08 prot_P35610 [extracellular] + pmet_HMR_3659 [endoplasmic reticulum] => cholesterol-ester-hexacosa [endoplasmic reticulum] + CoA [endoplasmic reticulum]
   Genes: SOAT1

117. (No1)
   cholesterol-ester-hexacosa [endoplasmic reticulum] + H2O [endoplasmic reticulum] + 6.7022e-07 prot_P38571 [extracellular] => cerotic acid [endoplasmic reticulum] + cholesterol [endoplasmic reticulum] + H+ [endoplasmic reticulum]
   Genes: LIPA

118. (arm)
   cholesterol + hexacosenoyl-CoA => pmet_HMR_3660  (endoplasmic reticulum)
   Genes: SOAT1 or SOAT2

119. (No1)
   2.69e-08 prot_P35610 [extracellular] + pmet_HMR_3660 [endoplasmic reticulum] => cholesterol-ester-hexecose [endoplasmic reticulum] + CoA [endoplasmic reticulum]
   Genes: SOAT1

120. (No1)
   cholesterol-ester-hexecose [endoplasmic reticulum] + H2O [endoplasmic reticulum] + 6.7022e-07 prot_P38571 [extracellular] => cholesterol [endoplasmic reticulum] + H+ [endoplasmic reticulum] + ximenic acid [endoplasmic reticulum]
   Genes: LIPA

Subsystem: Formation and hydrolysis of cholesterol esters